One subsystem of Escherichia_coli_iCH360_primary_catalysis_only (marco-corrao/iCH360_paper), a genome-scale metabolic model of Escherichia coli: 59 reactions and 6 genes.
The model file names no subsystems; reactions are grouped by the subsystem or pathway that their identifiers have in BiGG, VMH, KEGG or MetaCyc, so a group may be only a fragment of its pathway.

1. 3-oxoacyl-[acyl-carrier-protein] reductase (n-C4:0), EC 1.1.1.100
   Acetoacetyl-ACP + H+ + NADPH ⇌ (3R)-3-Hydroxyacyl-[acyl-carrier protein] + NADP+  (cytosol)
   Genes: fabG
   MetaNetX MNXR152669

2. 3-hydroxyacyl-[acyl-carrier-protein] dehydratase (n-C4:0), EC 4.2.1.58
   (3R)-3-Hydroxyacyl-[acyl-carrier protein] → But-2-enoyl-[acyl-carrier protein] + H2O  (cytosol)
   Genes: fabZ or fabA
   MetaNetX MNXR152632

3. Enoyl-[acyl-carrier-protein] reductase (NADH) (n-C4:0), EC 2.3.1.-
   But-2-enoyl-[acyl-carrier protein] + H+ + NADH → Butyryl-ACP (n-C4:0ACP) + NAD+  (cytosol)
   Genes: fabI
   MetaNetX MNXR97863

4. 3-oxoacyl-[acyl-carrier-protein] synthase (n-C6:0), EC 2.3.1.86
   Butyryl-ACP (n-C4:0ACP) + H+ + Malonyl-[acyl-carrier protein] → 3-Oxohexanoyl-[acyl-carrier protein] + Acyl carrier protein + CO2  (cytosol)
   Genes: fabF or fabB
   MetaNetX MNXR94963

5. 3-oxoacyl-[acyl-carrier-protein] reductase (n-C6:0), EC 2.3.1.86, 2.3.1.-, 2.3.1.85, 1.1.1.100
   3-Oxohexanoyl-[acyl-carrier protein] + H+ + NADPH ⇌ (R)-3-Hydroxyhexanoyl-[acyl-carrier protein] + NADP+  (cytosol)
   Genes: fabG
   KEGG R04953; MetaNetX MNXR152674

6. 3-hydroxyacyl-[acyl-carrier-protein] dehydratase (n-C6:0), EC 2.3.1.85, 4.2.1.58, 2.3.1.86, 4.2.1.59, 2.3.1.-
   (R)-3-Hydroxyhexanoyl-[acyl-carrier protein] → H2O + Trans-Hex-2-enoyl-[acyl-carrier protein]  (cytosol)
   Genes: fabZ or fabA
   KEGG R04954; MetaNetX MNXR152636

7. Enoyl-[acyl-carrier-protein] reductase (NADPH) (n-C6:0), EC 2.3.1.86
   H+ + NADPH + Trans-Hex-2-enoyl-[acyl-carrier protein] → Hexanoyl-ACP (n-C6:0ACP) + NADP+  (cytosol)
   Genes: fabI
   MetaNetX MNXR97866

8. 3-oxoacyl-[acyl-carrier-protein] synthase (n-C8:0), EC 2.3.1.86
   H+ + Hexanoyl-ACP (n-C6:0ACP) + Malonyl-[acyl-carrier protein] → 3-Oxooctanoyl-[acyl-carrier protein] + Acyl carrier protein + CO2  (cytosol)
   Genes: fabF or fabB
   MetaNetX MNXR94964

9. 3-oxoacyl-[acyl-carrier-protein] reductase (n-C8:0), EC 2.3.1.86, 2.3.1.-, 2.3.1.85, 1.1.1.100
   3-Oxooctanoyl-[acyl-carrier protein] + H+ + NADPH ⇌ (R)-3-Hydroxyoctanoyl-[acyl-carrier protein] + NADP+  (cytosol)
   Genes: fabG
   KEGG R04536; MetaNetX MNXR152677

10. 3-hydroxyacyl-[acyl-carrier-protein] dehydratase (n-C8:0), EC 2.3.1.85, 4.2.1.58, 2.3.1.86, 4.2.1.61, 4.2.1.59, 2.3.1.-
   (R)-3-Hydroxyoctanoyl-[acyl-carrier protein] → H2O + Trans-Oct-2-enoyl-[acyl-carrier protein]  (cytosol)
   Genes: fabZ or fabA
   KEGG R04537; MetaNetX MNXR152639

11. Enoyl-[acyl-carrier-protein] reductase (NADPH) (n-C8:0), EC 2.3.1.86
   H+ + NADPH + Trans-Oct-2-enoyl-[acyl-carrier protein] → NADP+ + Octanoyl-ACP (n-C8:0ACP)  (cytosol)
   Genes: fabI
   MetaNetX MNXR97868

12. 3-oxoacyl-[acyl-carrier-protein] synthase (n-C10:0), EC 2.3.1.86
   H+ + Malonyl-[acyl-carrier protein] + Octanoyl-ACP (n-C8:0ACP) → 3-Oxodecanoyl-[acyl-carrier protein] + Acyl carrier protein + CO2  (cytosol)
   Genes: fabF or fabB
   MetaNetX MNXR94954

13. 3-oxoacyl-[acyl-carrier-protein] reductase (n-C10:0), EC 2.3.1.86, 2.3.1.-, 2.3.1.85, 1.1.1.100
   3-Oxodecanoyl-[acyl-carrier protein] + H+ + NADPH ⇌ (R)-3-Hydroxydecanoyl-[acyl-carrier protein] + NADP+  (cytosol)
   Genes: fabG
   KEGG R04534; MetaNetX MNXR152653

14. 3-hydroxyacyl-[acyl-carrier-protein] dehydratase (n-C10:0), EC 2.3.1.85, 4.2.1.58, 4.2.1.60, 2.3.1.86, 4.2.1.61, 4.2.1.59, 2.3.1.-
   (R)-3-Hydroxydecanoyl-[acyl-carrier protein] → H2O + Trans-Dec-2-enoyl-[acyl-carrier protein]  (cytosol)
   Genes: fabZ or fabA
   KEGG R04535; MetaNetX MNXR152617

15. Trans-2-decenoyl-ACP isomerase
   Trans-Dec-2-enoyl-[acyl-carrier protein] ⇌ Cis-dec-3-enoyl-[acyl-carrier protein] (n-C10:1)  (cytosol)
   Genes: fabA
   MetaNetX MNXR104659

16. 3-oxoacyl-[acyl-carrier-protein] synthase (n-C12:1), EC 2.3.1.41
   Cis-dec-3-enoyl-[acyl-carrier protein] (n-C10:1) + H+ + Malonyl-[acyl-carrier protein] → 3-oxo-cis-dodec-5-enoyl-[acyl-carrier protein] + Acyl carrier protein + CO2  (cytosol)
   Genes: fabB
   MetaNetX MNXR94956

17. 3-oxoacyl-[acyl-carrier-protein] reductase (n-C12:1), EC 1.1.1.100
   3-oxo-cis-dodec-5-enoyl-[acyl-carrier protein] + H+ + NADPH → (R)-3-hydroxy-cis-dodec-5-enoyl-[acyl-carrier protein] + NADP+  (cytosol)
   Genes: fabG
   MetaNetX MNXR94943

18. 3-hydroxyacyl-[acyl-carrier-protein] dehydratase (n-C12:1), EC 4.2.1.61
   (R)-3-hydroxy-cis-dodec-5-enoyl-[acyl-carrier protein] → H2O + Trans-3-cis-5-dodecenoyl-[acyl-carrier protein]  (cytosol)
   Genes: fabZ
   MetaNetX MNXR94878

19. Enoyl-[acyl-carrier-protein] reductase (NADH) (n-C12:1), EC 1.3.1.9
   H+ + NADH + Trans-3-cis-5-dodecenoyl-[acyl-carrier protein] → Cis-dodec-5-enoyl-[acyl-carrier protein] (n-C12:1) + NAD+  (cytosol)
   Genes: fabI
   MetaNetX MNXR97849

20. 3-oxoacyl-[acyl-carrier-protein] synthase (n-C14:1), EC 2.3.1.41
   Cis-dodec-5-enoyl-[acyl-carrier protein] (n-C12:1) + H+ + Malonyl-[acyl-carrier protein] → 3-oxo-cis-myristol-7-eoyl-[acyl-carrier protein] + Acyl carrier protein + CO2  (cytosol)
   Genes: fabB
   MetaNetX MNXR94958

21. 3-oxoacyl-[acyl-carrier-protein] reductase (n-C14:1), EC 1.1.1.100
   3-oxo-cis-myristol-7-eoyl-[acyl-carrier protein] + H+ + NADPH → (R)-3-hydroxy-cis-myristol-7-eoyl-[acyl-carrier protein] + NADP+  (cytosol)
   Genes: fabG
   MetaNetX MNXR94945

22. 3-hydroxyacyl-[acyl-carrier-protein] dehydratase (n-C14:1), EC 4.2.1.61
   (R)-3-hydroxy-cis-myristol-7-eoyl-[acyl-carrier protein] → H2O + Trans-3-cis-7-myristoleoyl-[acyl-carrier protein]  (cytosol)
   Genes: fabZ
   MetaNetX MNXR94880

23. Enoyl-[acyl-carrier-protein] reductase (NADH) (n-C14:1), EC 1.3.1.9
   H+ + NADH + Trans-3-cis-7-myristoleoyl-[acyl-carrier protein] → NAD+ + Cis-tetradec-7-enoyl-[acyl-carrier protein] (n-C14:1)  (cytosol)
   Genes: fabI
   MetaNetX MNXR97853

24. 3-oxoacyl-[acyl-carrier-protein] synthase (n-C16:1), EC 2.3.1.41
   H+ + Malonyl-[acyl-carrier protein] + Cis-tetradec-7-enoyl-[acyl-carrier protein] (n-C14:1) → 3-oxo-cis-palm-9-eoyl-[acyl-carrier protein] + Acyl carrier protein + CO2  (cytosol)
   Genes: fabB
   MetaNetX MNXR94960

25. 3-oxoacyl-[acyl-carrier-protein] reductase (n-C16:1), EC 1.1.1.100
   3-oxo-cis-palm-9-eoyl-[acyl-carrier protein] + H+ + NADPH → (R)-3-hydroxy-cis-palm-9-eoyl-[acyl-carrier protein] + NADP+  (cytosol)
   Genes: fabG
   MetaNetX MNXR94947

26. 3-hydroxyacyl-[acyl-carrier-protein] dehydratase (n-C16:1), EC 4.2.1.61
   (R)-3-hydroxy-cis-palm-9-eoyl-[acyl-carrier protein] → H2O + Trans-3-cis-9-palmitoleoyl-[acyl-carrier protein]  (cytosol)
   Genes: fabZ
   MetaNetX MNXR94882

27. Enoyl-[acyl-carrier-protein] reductase (NADH) (n-C16:1), EC 1.3.1.9
   H+ + NADH + Trans-3-cis-9-palmitoleoyl-[acyl-carrier protein] → Cis-hexadec-9-enoyl-[acyl-carrier protein] (n-C16:1) + NAD+  (cytosol)
   Genes: fabI
   MetaNetX MNXR97857

28. 3-oxoacyl-[acyl-carrier-protein] synthase (n-C18:1), EC 2.3.1.179
   H+ + Cis-hexadec-9-enoyl-[acyl-carrier protein] (n-C16:1) + Malonyl-[acyl-carrier protein] → 3-oxo-cis-vacc-11-enoyl-[acyl-carrier protein] + Acyl carrier protein + CO2  (cytosol)
   Genes: fabF
   MetaNetX MNXR94962

29. 3-oxoacyl-[acyl-carrier-protein] reductase (n-C18:1), EC 1.1.1.100
   3-oxo-cis-vacc-11-enoyl-[acyl-carrier protein] + H+ + NADPH → (R)-3-hydroxy-cis-vacc-11-enoyl-[acyl-carrier protein] + NADP+  (cytosol)
   Genes: fabG
   MetaNetX MNXR94949

30. 3-hydroxyacyl-[acyl-carrier-protein] dehydratase (n-C18:1), EC 4.2.1.61
   (R)-3-hydroxy-cis-vacc-11-enoyl-[acyl-carrier protein] → H2O + Trans-3-cis-11-vacceoyl-[acyl-carrier protein]  (cytosol)
   Genes: fabZ
   MetaNetX MNXR94884

31. Enoyl-[acyl-carrier-protein] reductase (NADH) (n-C18:1), EC 1.3.1.9
   H+ + NADH + Trans-3-cis-11-vacceoyl-[acyl-carrier protein] → NAD+ + Cis-octadec-11-enoyl-[acyl-carrier protein] (n-C18:1)  (cytosol)
   Genes: fabI
   MetaNetX MNXR97861

32. Enoyl-[acyl-carrier-protein] reductase (NADPH) (n-C18:1), EC 1.3.1.10
   H+ + NADPH + Trans-3-cis-11-vacceoyl-[acyl-carrier protein] → NADP+ + Cis-octadec-11-enoyl-[acyl-carrier protein] (n-C18:1)  (cytosol)
   MetaNetX MNXR97862

33. Enoyl-[acyl-carrier-protein] reductase (NADPH) (n-C16:1), EC 1.3.1.10
   H+ + NADPH + Trans-3-cis-9-palmitoleoyl-[acyl-carrier protein] → Cis-hexadec-9-enoyl-[acyl-carrier protein] (n-C16:1) + NADP+  (cytosol)
   MetaNetX MNXR97858

34. Enoyl-[acyl-carrier-protein] reductase (NADPH) (n-C14:1), EC 1.3.1.10
   H+ + NADPH + Trans-3-cis-7-myristoleoyl-[acyl-carrier protein] → NADP+ + Cis-tetradec-7-enoyl-[acyl-carrier protein] (n-C14:1)  (cytosol)
   MetaNetX MNXR97854

35. Enoyl-[acyl-carrier-protein] reductase (NADPH) (n-C12:1), EC 1.3.1.10
   H+ + NADPH + Trans-3-cis-5-dodecenoyl-[acyl-carrier protein] → Cis-dodec-5-enoyl-[acyl-carrier protein] (n-C12:1) + NADP+  (cytosol)
   MetaNetX MNXR97850

36. Enoyl-[acyl-carrier-protein] reductase (NADPH) (n-C10:0), EC 2.3.1.86
   H+ + NADPH + Trans-Dec-2-enoyl-[acyl-carrier protein] → Decanoyl-ACP (n-C10:0ACP) + NADP+  (cytosol)
   Genes: fabI
   MetaNetX MNXR97846

37. 3-oxoacyl-[acyl-carrier-protein] synthase (n-C12:0), EC 2.3.1.86
   Decanoyl-ACP (n-C10:0ACP) + H+ + Malonyl-[acyl-carrier protein] → 3-Oxododecanoyl-[acyl-carrier protein] + Acyl carrier protein + CO2  (cytosol)
   Genes: fabF or fabB
   MetaNetX MNXR94955

38. 3-oxoacyl-[acyl-carrier-protein] reductase (n-C12:0), EC 2.3.1.86, 2.3.1.-, 2.3.1.85, 1.1.1.100
   3-Oxododecanoyl-[acyl-carrier protein] + H+ + NADPH ⇌ (R)-3-Hydroxydodecanoyl-[acyl-carrier protein] + NADP+  (cytosol)
   Genes: fabG
   KEGG R04964; MetaNetX MNXR152657

39. 3-hydroxyacyl-[acyl-carrier-protein] dehydratase (n-C12:0), EC 2.3.1.85, 4.2.1.58, 4.2.1.60, 2.3.1.86, 4.2.1.61, 4.2.1.59, 2.3.1.-
   (R)-3-Hydroxydodecanoyl-[acyl-carrier protein] → H2O + Trans-Dodec-2-enoyl-[acyl-carrier protein]  (cytosol)
   Genes: fabZ or fabA
   KEGG R04965; MetaNetX MNXR152620

40. Enoyl-[acyl-carrier-protein] reductase (NADPH) (n-C12:0), EC 2.3.1.86
   H+ + NADPH + Trans-Dodec-2-enoyl-[acyl-carrier protein] → Dodecanoyl-ACP (n-C12:0ACP) + NADP+  (cytosol)
   Genes: fabI
   MetaNetX MNXR148946

41. 3-oxoacyl-[acyl-carrier-protein] synthase (n-C14:0), EC 2.3.1.86
   Dodecanoyl-ACP (n-C12:0ACP) + H+ + Malonyl-[acyl-carrier protein] → 3-Oxotetradecanoyl-[acyl-carrier protein] + Acyl carrier protein + CO2  (cytosol)
   Genes: fabF or fabB
   MetaNetX MNXR94957

42. 3-oxoacyl-[acyl-carrier-protein] reductase (n-C14:0), EC 2.3.1.86, 2.3.1.-, 2.3.1.85, 1.1.1.100
   3-Oxotetradecanoyl-[acyl-carrier protein] + H+ + NADPH ⇌ (R)-3-Hydroxytetradecanoyl-[acyl-carrier protein] + NADP+  (cytosol)
   Genes: fabG
   KEGG R04566; MetaNetX MNXR152660

43. 3-hydroxyacyl-[acyl-carrier-protein] dehydratase (n-C14:0), EC 2.3.1.85, 2.3.1.86, 4.2.1.61, 4.2.1.59, 2.3.1.-
   (R)-3-Hydroxytetradecanoyl-[acyl-carrier protein] → H2O + Trans-Tetradec-2-enoyl-[acyl-carrier protein]  (cytosol)
   Genes: fabZ or fabA
   KEGG R04568; MetaNetX MNXR152623

44. Enoyl-[acyl-carrier-protein] reductase (NADH) (n-C14:0), EC 2.3.1.-
   H+ + NADH + Trans-Tetradec-2-enoyl-[acyl-carrier protein] → Myristoyl-ACP (n-C14:0ACP) + NAD+  (cytosol)
   Genes: fabI
   MetaNetX MNXR97851

45. 3-oxoacyl-[acyl-carrier-protein] synthase (n-C16:0), EC 2.3.1.86
   H+ + Malonyl-[acyl-carrier protein] + Myristoyl-ACP (n-C14:0ACP) → 3-Oxohexadecanoyl-[acyl-carrier protein] + Acyl carrier protein + CO2  (cytosol)
   Genes: fabF or fabB
   MetaNetX MNXR94959

46. 3-oxoacyl-[acyl-carrier-protein] reductase (n-C16:0), EC 2.3.1.86, 2.3.1.-, 2.3.1.85, 1.1.1.100
   3-Oxohexadecanoyl-[acyl-carrier protein] + H+ + NADPH ⇌ R-3-hydroxypalmitoyl-[acyl-carrier protein] + NADP+  (cytosol)
   Genes: fabG
   KEGG R04543; MetaNetX MNXR152664

47. 3-hydroxyacyl-[acyl-carrier-protein] dehydratase (n-C16:0), EC 2.3.1.85, 2.3.1.86, 4.2.1.61, 4.2.1.59, 2.3.1.-
   R-3-hydroxypalmitoyl-[acyl-carrier protein] → H2O + Trans-Hexadec-2-enoyl-[acyl-carrier protein]  (cytosol)
   Genes: fabZ or fabA
   KEGG R04544; MetaNetX MNXR152627

48. Enoyl-[acyl-carrier-protein] reductase (NADPH) (n-C16:0), EC 1.3.1.10
   H+ + NADPH + Trans-Hexadec-2-enoyl-[acyl-carrier protein] → NADP+ + Palmitoyl-ACP (n-C16:0ACP)  (cytosol)
   Genes: fabI
   MetaNetX MNXR149094

49. 3-oxoacyl-[acyl-carrier-protein] synthase (n-C18:0), EC 2.3.1.41
   H+ + Malonyl-[acyl-carrier protein] + Palmitoyl-ACP (n-C16:0ACP) → 3-Oxooctadecanoyl-[acyl-carrier protein] + Acyl carrier protein + CO2  (cytosol)
   Genes: fabF or fabB
   MetaNetX MNXR94961

50. 3-oxoacyl-[acyl-carrier-protein] reductase (n-C18:0), EC 1.1.1.100
   3-Oxooctadecanoyl-[acyl-carrier protein] + H+ + NADPH ⇌ (R)-3-Hydroxyoctadecanoyl-[acyl-carrier protein] + NADP+  (cytosol)
   Genes: fabG
   MetaNetX MNXR152667

51. 3-hydroxyacyl-[acyl-carrier-protein] dehydratase (n-C18:0), EC 4.2.1.61, 4.2.1.-, 2.3.1.-
   (R)-3-Hydroxyoctadecanoyl-[acyl-carrier protein] → H2O + Trans-octadec-2-enoyl-[acyl-carrier protein]  (cytosol)
   Genes: fabZ or fabA
   KEGG R07764; MetaNetX MNXR152629

52. Enoyl-[acyl-carrier-protein] reductase (NADH) (n-C18:0), EC 1.3.1.9
   H+ + NADH + Trans-octadec-2-enoyl-[acyl-carrier protein] → NAD+ + Octadecanoyl-ACP (n-C18:0ACP)  (cytosol)
   Genes: fabI
   MetaNetX MNXR97859

53. Enoyl-[acyl-carrier-protein] reductase (NADPH) (n-C18:0), EC 1.3.1.10
   H+ + NADPH + Trans-octadec-2-enoyl-[acyl-carrier protein] → NADP+ + Octadecanoyl-ACP (n-C18:0ACP)  (cytosol)
   Genes: fabI
   MetaNetX MNXR97860

54. Enoyl-[acyl-carrier-protein] reductase (NADH) (n-C16:0), EC 1.3.1.9
   H+ + NADH + Trans-Hexadec-2-enoyl-[acyl-carrier protein] → NAD+ + Palmitoyl-ACP (n-C16:0ACP)  (cytosol)
   Genes: fabI
   MetaNetX MNXR149092

55. Enoyl-[acyl-carrier-protein] reductase (NADPH) (n-C14:0), EC 2.3.1.86
   H+ + NADPH + Trans-Tetradec-2-enoyl-[acyl-carrier protein] → Myristoyl-ACP (n-C14:0ACP) + NADP+  (cytosol)
   Genes: fabI
   MetaNetX MNXR97852

56. Enoyl-[acyl-carrier-protein] reductase (NADH) (n-C12:0), EC 2.3.1.-
   H+ + NADH + Trans-Dodec-2-enoyl-[acyl-carrier protein] → Dodecanoyl-ACP (n-C12:0ACP) + NAD+  (cytosol)
   Genes: fabI
   MetaNetX MNXR148942

57. Enoyl-[acyl-carrier-protein] reductase (NADH) (n-C10:0), EC 2.3.1.-
   H+ + NADH + Trans-Dec-2-enoyl-[acyl-carrier protein] → Decanoyl-ACP (n-C10:0ACP) + NAD+  (cytosol)
   Genes: fabI
   MetaNetX MNXR97845

58. Enoyl-[acyl-carrier-protein] reductase (NADH) (n-C8:0), EC 2.3.1.-
   H+ + NADH + Trans-Oct-2-enoyl-[acyl-carrier protein] → NAD+ + Octanoyl-ACP (n-C8:0ACP)  (cytosol)
   Genes: fabI
   MetaNetX MNXR97867

59. Enoyl-[acyl-carrier-protein] reductase (NADH) (n-C6:0), EC 2.3.1.-
   H+ + NADH + Trans-Hex-2-enoyl-[acyl-carrier protein] → Hexanoyl-ACP (n-C6:0ACP) + NAD+  (cytosol)
   Genes: fabI
   MetaNetX MNXR97865

Subsystem: Cell Envelope Biosynthesis